Folate transport and metabolism - Gardnerella vaginalis 409-05
KEGG pathway gva04981
Organism: Gardnerella vaginalis 409-05 (Prokaryotes > Bacteria > Actinomycetota > Gardnerella)
Projected from a reference pathway through KEGG orthologs, so not all of it need apply to this organism.
Only part of this genome's gene assignments is listed here.
Class: Organismal Systems > Digestive system

Genes
  folA (HMPREF0424_0405): dihydrofolate reductase [K00287; EC 1.5.1.3]
  thyA (HMPREF0424_0404): thymidylate synthase [K00560; EC 2.1.1.45]
